Metabolic pathways - Streptomyces nodosus (part 8 of 9)
KEGG pathway snq01100
Organism: Streptomyces nodosus (Prokaryotes > Bacteria > Actinomycetota > Streptomyces)
Genes are placed on KEGG's reference pathway by orthology. The organism may not use every step.
Only part of this genome's gene assignments is listed here.

Further reactions
  Cellulose <=> Cellodextrin. Cellulose + H2O <=> Cellulose + Cellodextrin (R11307, EC 3.2.1.4). Catalysed by endoglucanase: CP978_05615, CP978_10920, CP978_13165, CP978_15410, CP978_27420, CP978_32140.
  Cellodextrin <=> Cellobiose. Cellodextrin + (n-2) H2O <=> (n-2) D-Glucose + Cellobiose (R02887, EC 3.2.1.21). Catalysed by beta-glucosidase: CP978_11515, CP978_23795, CP978_24450; beta-glucosidase: CP978_11850, CP978_13035, CP978_30880, CP978_32395.
  Cellodextrin <=> Cellobiose (R11308, EC 3.2.1.4, 3.2.1.91). Catalysed by endoglucanase: CP978_05615, CP978_10920, CP978_13165, CP978_15410, CP978_27420, CP978_32140; cellulose 1,4-beta-cellobiosidase: CP978_27425.
  beta-D-Glucoside <=> D-Glucose. beta-D-Glucoside + H2O <=> D-Glucose + ROH (R03527, EC 3.2.1.21). Catalysed by beta-glucosidase: CP978_11515, CP978_23795, CP978_24450; beta-glucosidase: CP978_11850, CP978_13035, CP978_30880, CP978_32395.
  D-Glucuronolactone <=> D-Glucarate. D-Glucuronolactone + NAD+ + 2 H2O <=> D-Glucarate + NADH + H+ (R02957, EC 1.2.1.3). Catalysed by aldehyde dehydrogenase (NAD+): CP978_08130, CP978_18835, CP978_21090.
  D-Glucarate <=> 5-Dehydro-4-deoxy-D-glucarate. D-Glucarate <=> 5-Dehydro-4-deoxy-D-glucarate + H2O (R02752, EC 4.2.1.40). Catalysed by glucarate dehydratase: CP978_11885.
  5-Dehydro-4-deoxy-D-glucarate <=> 2,5-Dioxopentanoate. 5-Dehydro-4-deoxy-D-glucarate <=> 2,5-Dioxopentanoate + H2O + CO2 (R02279, EC 4.2.1.41). Catalysed by 5-dehydro-4-deoxyglucarate dehydratase: CP978_09135.
  2,5-Dioxopentanoate <=> 2-Oxoglutarate. 2,5-Dioxopentanoate + NAD+ + H2O <=> 2-Oxoglutarate + NADH + H+ (R11768, EC 1.2.1.-). Catalysed by alpha-ketoglutaric semialdehyde dehydrogenase: CP978_01520.
  D-Glucarate <=> 2-Dehydro-3-deoxy-D-glucarate. D-Glucarate <=> 2-Dehydro-3-deoxy-D-glucarate + H2O (R08056, EC 4.2.1.40). Catalysed by glucarate dehydratase: CP978_11885.
  L-Xylulose <=> L-Xylulose 1-phosphate. ATP + L-Xylulose <=> ADP + L-Xylulose 1-phosphate (R01902, EC 2.7.1.5). Catalysed by rhamnulokinase: CP978_04470.
  O-Succinyl-L-homoserine <=> 2-Oxobutanoate. O-Succinyl-L-homoserine + H2O <=> 2-Oxobutanoate + Succinate + Ammonia (R00999, EC 2.5.1.48). Catalysed by cystathionine gamma-synthase: CP978_21325.
  O-Succinyl-L-homoserine <=> L-Homocysteine. O-Succinyl-L-homoserine + Hydrogen sulfide <=> L-Homocysteine + Succinate (R01288, EC 2.5.1.48). Catalysed by cystathionine gamma-synthase: CP978_21325.
  Indole-3-acetaldehyde <=> Indole-3-acetate. Indole-3-acetaldehyde + NAD+ + H2O <=> Indole-3-acetate + NADH + H+ (R02678, EC 1.2.1.3). Catalysed by aldehyde dehydrogenase (NAD+): CP978_08130, CP978_18835, CP978_21090.
  Phenylacetyl-CoA <=> Phenylacetic acid. Phenylacetyl-CoA + H2O <=> Phenylacetic acid + CoA (R09840, EC 3.1.2.-). Catalysed by acyl-CoA thioesterase: paaI (CP978_33060).
  3-Oxoadipyl-CoA <=> 3-Oxoadipate. Succinyl-CoA + 3-Oxoadipate <=> Succinate + 3-Oxoadipyl-CoA (R02990, EC 2.8.3.6). Catalysed by 3-oxoadipate CoA-transferase, beta subunit: CP978_03080.
  3-Oxoadipate <=> 2-Maleylacetate. 3-Oxoadipate + NAD+ <=> 2-Maleylacetate + NADH + H+ (R02988, EC 1.3.1.32). Catalysed by maleylacetate reductase: CP978_05650.
  3-Oxoadipate <=> 2-Maleylacetate. 3-Oxoadipate + NADP+ <=> 2-Maleylacetate + NADPH + H+ (R02989, EC 1.3.1.32). Catalysed by maleylacetate reductase: CP978_05650.
  L-Formylkynurenine <=> Formylanthranilate. L-Formylkynurenine + H2O <=> Formylanthranilate + L-Alanine (R03936, EC 3.7.1.3). Catalysed by kynureninase: kynU.
  Anthranilate <=> L-Kynurenine. L-Kynurenine + H2O <=> Anthranilate + L-Alanine (R00987, EC 3.7.1.3). Catalysed by kynureninase: kynU.
  3-Hydroxyanthranilate <=> Cinnavalininate. 2 3-Hydroxyanthranilate + 4 Oxygen <=> Cinnavalininate + 2 Superoxide + 2 Hydrogen peroxide + 2 H+ (R02670, EC 1.11.1.21, 1.11.1.6). Catalysed by catalase: CP978_30845; catalase-peroxidase: katG.
  Nicotinate D-ribonucleotide <=> Nicotinate. Nicotinate D-ribonucleotide + Diphosphate + ADP + Orthophosphate <=> Nicotinate + 5-Phospho-alpha-D-ribose 1-diphosphate + ATP + H2O + H+ (R01724, EC 6.3.4.21). Catalysed by nicotinate phosphoribosyltransferase: CP978_06075, CP978_13465.
  Nicotinate <=> Nicotinamide. Nicotinamide + H2O <=> Nicotinate + Ammonia (R01268, EC 3.5.1.19). Catalysed by nicotinamidase/pyrazinamidase: CP978_13470.
  Nicotinate D-ribonucleotide <=> Nicotinate D-ribonucleoside. Nicotinate D-ribonucleotide + H2O <=> Nicotinate D-ribonucleoside + Orthophosphate (R03346, EC 3.1.3.5). Catalysed by 5'-nucleotidase: CP978_15885, CP978_16275; 5'-nucleotidase: CP978_13180.
  Nicotinate D-ribonucleoside <=> Nicotinate. Nicotinate D-ribonucleoside + Orthophosphate <=> Nicotinate + alpha-D-Ribose 1-phosphate + H+ (R02295, EC 2.4.2.1). Catalysed by purine-nucleoside phosphorylase: CP978_21165.
  NAD+ <=> NADP+. ATP + NAD+ <=> ADP + NADP+ (R00104, EC 2.7.1.23). Catalysed by NAD+ kinase: CP978_08430, CP978_32630.
  NAD+ <=> Nicotinamide. NAD+ + Histone N6-acetyl-L-lysine + H2O <=> Nicotinamide + Histone-L-lysine + O-Acetyl-ADP-ribose + H+ (R10633, EC 2.3.1.286). Catalysed by NAD-dependent protein deacetylase/lipoamidase: CP978_27045.
  NAD+ <=> Nicotinamide. NAD+ + Protein N6-acetyl-L-lysine + H2O <=> Nicotinamide + Protein lysine + O-Acetyl-ADP-ribose + H+ (R10634, EC 2.3.1.286). Catalysed by NAD-dependent protein deacetylase/lipoamidase: CP978_27045.
  dGDP <=> dGTP. dGTP + Pyruvate <=> dGDP + Phosphoenolpyruvate (R01858, EC 2.7.1.40). Catalysed by pyruvate kinase: pyk.
  dGDP <=> dGMP. ATP + dGMP <=> ADP + dGDP (R02090, EC 2.7.4.8). Catalysed by guanylate kinase: CP978_06925.
  dCDP <=> dCMP. ATP + dCMP <=> ADP + dCDP (R01665, EC 2.7.4.25). Catalysed by CMP/dCMP kinase: CP978_08335.
  Links Enzyme N6-(lipoyl)lysine + 4-Methyl-2-oxopentanoate and [Dihydrolipoyllysine-residue (2-methylpropanoyl)transferase] S-(3-methylbutanoyl)dihydrolipoyllysine. 4-Methyl-2-oxopentanoate + Enzyme N6-(lipoyl)lysine <=> [Dihydrolipoyllysine-residue (2-methylpropanoyl)transferase] S-(3-methylbutanoyl)dihydrolipoyllysine + CO2 (R01702, EC 1.2.4.4). Catalysed by 2-oxoisovalerate dehydrogenase E1 component subunit alpha: pdhA; 2-oxoisovalerate dehydrogenase E1 component subunit beta: CP978_17695, CP978_17760.
  L-Alanine <=> Pyruvate. L-Alanine + NAD+ + H2O <=> Pyruvate + Ammonia + NADH + H+ (R00396, EC 1.4.1.1). Catalysed by alanine dehydrogenase: ald (CP978_08385).
  L-Alanine <=> D-Alanine (R00401, EC 5.1.1.1). Catalysed by alanine racemase: CP978_20285.
  2,3-Dihydroxytoluene <=> 2-Hydroxy-6-keto-2,4-heptadienoate. 2,3-Dihydroxytoluene + Oxygen <=> 2-Hydroxy-6-keto-2,4-heptadienoate (R04089, EC 1.13.11.2). Catalysed by catechol 2,3-dioxygenase: CP978_34370.
  Formate <=> CO2. Formate + NAD+ <=> H+ + CO2 + NADH (R00519, EC 1.17.1.9). Catalysed by formate dehydrogenase major subunit: CP978_04380; formate dehydrogenase iron-sulfur subunit: CP978_04375; formate dehydrogenase subunit gamma: CP978_30230.
  L-Citrulline <=> L-Arginine. L-Arginine + H2O <=> L-Citrulline + Ammonia (R00552, EC 3.5.3.6). Catalysed by arginine deiminase: CP978_25880.
  D-Arginine <=> 5-Guanidino-2-oxopentanoate. D-Arginine + H2O + Oxygen <=> 5-Guanidino-2-oxopentanoate + Ammonia + Hydrogen peroxide (R02923, EC 1.4.3.3). Catalysed by D-amino-acid oxidase: CP978_28850.
  GDP-valienol + Validamine 7-phosphate <=> Validoxylamine A 7'-phosphate. GDP-valienol + Validamine 7-phosphate <=> Validoxylamine A 7'-phosphate + GDP (R11497, EC 2.5.1.135). Catalysed by validamine 7-phosphate valienyltransferase: CP978_00060.
  Indole <=> L-Tryptophan. L-Serine + Indole <=> L-Tryptophan + H2O (R00674, EC 4.2.1.20). Catalysed by tryptophan synthase alpha chain: CP978_09825; tryptophan synthase beta chain: trpB.
  Pyridoxal phosphate <=> Pyridoxamine phosphate. Pyridoxamine phosphate + H2O + Oxygen <=> Pyridoxal phosphate + Ammonia + Hydrogen peroxide (R00277, EC 1.4.3.5). Catalysed by pyridoxamine 5'-phosphate oxidase: CP978_15200, pdxH.
  D-Gluconic acid <=> 6-Phospho-D-gluconate. ATP + D-Gluconic acid <=> ADP + 6-Phospho-D-gluconate (R01737, EC 2.7.1.12). Catalysed by gluconokinase: CP978_08020.
  O-Phospho-L-serine <=> L-Cysteine. O-Phospho-L-serine + Hydrogen sulfide <=> L-Cysteine + Orthophosphate (R07274, EC 2.5.1.47). Catalysed by cysteine synthase: CP978_31555.
  Thymine <=> Thymidine. Thymidine + Orthophosphate <=> Thymine + 2-Deoxy-D-ribose 1-phosphate (R01570, EC 2.4.2.4). Catalysed by thymidine phosphorylase: CP978_20970.
  Thymidine <=> dTMP. ATP + Thymidine <=> ADP + dTMP (R01567, EC 2.7.1.21). Catalysed by thymidine kinase: CP978_25270.
  dTTP <=> dTMP. dTTP + H2O <=> dTMP + Diphosphate (R11323, EC 3.6.1.-). Catalysed by nucleoside triphosphate pyrophosphatase: CP978_21195.
  Thymidine <=> dTMP. dTMP + H2O <=> Thymidine + Orthophosphate (R01569, EC 3.1.3.5). Catalysed by 5'-nucleotidase: CP978_15885, CP978_16275; 5'-nucleotidase: CP978_13180.
  7,8-Diaminononanoate <=> 8-Amino-7-(carboxyamino)nonanoate. 7,8-Diaminononanoate + CO2 <=> 8-Amino-7-(carboxyamino)nonanoate (R12933, EC 6.3.3.3). Catalysed by dethiobiotin synthetase: bioD.
  3-Hydroxypimeloyl-CoA <=> 3-Oxopimeloyl-CoA. 3-Hydroxypimeloyl-CoA + NAD+ <=> 3-Oxopimeloyl-CoA + NADH + H+ (R05305, EC 1.1.1.35). Catalysed by 3-hydroxyacyl-CoA dehydrogenase / enoyl-CoA hydratase / 3-hydroxybutyryl-CoA epimerase: CP978_28835.
  3-Oxopimeloyl-CoA <=> Glutaryl-CoA. 3-Oxopimeloyl-CoA + CoA <=> Glutaryl-CoA + Acetyl-CoA (R05586, EC 2.3.1.16). Catalysed by acetyl-CoA acyltransferase: CP978_06240, CP978_26050.
  Biotin <=> Biotinyl-5'-AMP. ATP + Biotin <=> Diphosphate + Biotinyl-5'-AMP (R01074, EC 6.3.4.15). Catalysed by BirA family transcriptional regulator, biotin operon repressor / biotin---[acetyl-CoA-carboxylase] ligase: CP978_21215.
  Biotinyl-5'-AMP <=> Holo-[carboxylase]. Biotinyl-5'-AMP + Apo-[carboxylase] <=> AMP + Holo-[carboxylase] (R05145, EC 6.3.4.15). Catalysed by BirA family transcriptional regulator, biotin operon repressor / biotin---[acetyl-CoA-carboxylase] ligase: CP978_21215.
  Urea <=> HCO3-. Urea + 2 H2O <=> HCO3- + 2 Ammonia (R13420, EC 3.5.1.5). Catalysed by urease subunit alpha: CP978_23755, ureC (CP978_30825); urease subunit beta: CP978_30820; urease subunit gamma: CP978_30815; urease subunit gamma/beta: CP978_23750.
  HCO3- <=> CO2. HCO3- + H+ <=> CO2 + H2O (R10092, EC 4.2.1.1). Catalysed by carbonic anhydrase: CP978_10115, CP978_15725, CP978_34255.
  alpha-Maltose 1-phosphate <=> Amylose. alpha-Maltose 1-phosphate + Amylose(n) <=> Orthophosphate + Amylose(n+2) (R09994, EC 2.4.99.16). Catalysed by starch synthase (maltosyl-transferring): CP978_04540, CP978_23360.
  Starch <=> Dextrin. Starch <=> Dextrin + Maltose (R02112, EC 3.2.1.1). Catalysed by alpha-amylase: CP978_30855; maltose alpha-D-glucosyltransferase / alpha-amylase: treS (CP978_04535), treS (CP978_23355).
  Maltodextrin <=> Maltose. Maltodextrin + H2O <=> Maltose (R11262, EC 3.2.1.1). Catalysed by alpha-amylase: CP978_30855; maltose alpha-D-glucosyltransferase / alpha-amylase: treS.
  Maltose <=> D-Glucose. Maltose + H2O <=> 2 D-Glucose (R00028, EC 3.2.1.20). Catalysed by alpha-glucosidase: CP978_06575, CP978_09370, CP978_10675, CP978_28120, CP978_28695.
  Maltose <=> alpha,alpha-Trehalose (R01557, EC 5.4.99.16). Catalysed by maltose alpha-D-glucosyltransferase / alpha-amylase: treS.
  Maltose <=> D-Glucose. Amylose + n D-Glucose <=> n Maltose (R05196, EC 2.4.1.25). Catalysed by 4-alpha-glucanotransferase: malQ.
  Maltose <=> alpha-Maltose 1-phosphate. ATP + Maltose <=> ADP + alpha-Maltose 1-phosphate (R09945, EC 2.7.1.175). Catalysed by maltokinase: CP978_04530.
  4a-Hydroxytetrahydrobiopterin <=> Dihydrobiopterin. 4a-Hydroxytetrahydrobiopterin <=> Dihydrobiopterin + H2O (R04734, EC 4.2.1.96). Catalysed by 4a-hydroxytetrahydrobiopterin dehydratase: CP978_27395.
  Naringenin 7-O-beta-D-glucoside <=> Naringin. Naringin + H2O <=> Naringenin 7-O-beta-D-glucoside + beta-L-Rhamnose (R13064, EC 3.2.1.40). Catalysed by alpha-L-rhamnosidase: CP978_18035.
  Naringenin <=> Naringenin 7-O-beta-D-glucoside. Naringenin 7-O-beta-D-glucoside + H2O <=> Naringenin + beta-D-Glucose (R13081, EC 3.2.1.21). Catalysed by beta-glucosidase: CP978_11515, CP978_23795, CP978_24450; beta-glucosidase: CP978_11850, CP978_13035, CP978_30880, CP978_32395.
  L-2,4-Diaminobutanoate <=> 1,3-Diaminopropane. L-2,4-Diaminobutanoate <=> 1,3-Diaminopropane + CO2 (R07650, EC 4.1.1.86). Catalysed by L-2,4-diaminobutyrate decarboxylase: CP978_09740, CP978_12905, CP978_34520.
  Ectoine <=> 5-Hydroxyectoine. Ectoine + 2-Oxoglutarate + Oxygen <=> 5-Hydroxyectoine + Succinate + CO2 (R08050, EC 1.14.11.55). Catalysed by ectoine hydroxylase: thpD (CP978_09005).
  (S)-4-Hydroxymandelonitrile <=> Dhurrin. Dhurrin + H2O <=> (S)-4-Hydroxymandelonitrile + beta-D-Glucose (R10035, EC 3.2.1.21). Catalysed by beta-glucosidase: CP978_11515, CP978_23795, CP978_24450; beta-glucosidase: CP978_11850, CP978_13035, CP978_30880, CP978_32395.
  N-Acylsphingosine <=> Glucosylceramide. Glucosylceramide + H2O <=> D-Glucose + N-Acylsphingosine (R01498, EC 3.2.1.45). Catalysed by glucosylceramidase: CP978_23790.
  Galactosylceramide <=> GM4. Galactosylceramide + N-Acetylneuraminate <=> GM4 + H2O (R04018, EC 3.2.1.18). Catalysed by sialidase-1: CP978_11820.
  Reduced FMN <=> FMN. Reduced FMN + NADP+ <=> FMN + NADPH + H+ (R05706, EC 1.5.1.38). Catalysed by FMN reductase: ssuE, CP978_19365, CP978_34220.
  Reduced FMN <=> Prenylated FMNH2. Dimethylallyl phosphate + Reduced FMN <=> Prenylated FMNH2 + Orthophosphate (R11225, EC 2.5.1.129). Catalysed by flavin prenyltransferase: CP978_19465.
  Formaldehyde <=> Formate. Formaldehyde + NAD+ + H2O <=> Formate + NADH + H+ (R00604, EC 1.2.1.46). Catalysed by glutathione-independent formaldehyde dehydrogenase: CP978_03980, CP978_04010.
  5,6,7,8-Tetrahydromethanopterin + Formaldehyde <=> 5,10-Methylenetetrahydromethanopterin. 5,6,7,8-Tetrahydromethanopterin + Formaldehyde <=> 5,10-Methylenetetrahydromethanopterin + H2O (R08058, EC 4.2.1.147). Catalysed by 5,6,7,8-tetrahydromethanopterin hydro-lyase: fae (CP978_00965).
  D-Galacturonate <=> D-Galactaro-1,5-lactone. D-Galacturonate + NAD+ <=> D-Galactaro-1,5-lactone + NADH + H+ (R10841, EC 1.1.1.203). Catalysed by uronate dehydrogenase: CP978_09140.
  Propanoate <=> Propanoyl-CoA. ATP + Propanoate + CoA <=> AMP + Diphosphate + Propanoyl-CoA (R00925, EC 6.2.1.1). Catalysed by acetyl-CoA synthetase: acs, CP978_26720.
  Propanoate <=> Propanoyl phosphate. ATP + Propanoate <=> ADP + Propanoyl phosphate (R01353, EC 2.7.2.1). Catalysed by acetate kinase: CP978_23295.
  D-Tagatose 6-phosphate <=> D-Tagatose 1,6-bisphosphate. D-Tagatose 6-phosphate + ATP <=> D-Tagatose 1,6-bisphosphate + ADP (R03236, EC 2.7.1.11). Catalysed by ATP-dependent phosphofructokinase / diphosphate-dependent phosphofructokinase: CP978_05755, CP978_10235, CP978_23305.
  myo-Inositol 4-phosphate <=> myo-Inositol. myo-Inositol 4-phosphate + H2O <=> myo-Inositol + Orthophosphate (R01186, EC 3.1.3.25). Catalysed by myo-inositol-1(or 4)-monophosphatase: CP978_25305, CP978_28235, CP978_28245.
  Glycerone <=> Glycerone phosphate. Phosphoenolpyruvate + Glycerone <=> Pyruvate + Glycerone phosphate (R01012, EC 2.7.1.121). Catalysed by phosphoenolpyruvate---glycerone phosphotransferase subunit DhaK: dhaK (CP978_31905); phosphoenolpyruvate---glycerone phosphotransferase subunit DhaL: dhaL (CP978_31900); phosphoenolpyruvate---glycerone phosphotransferase subunit DhaM: CP978_31895.
  Agmatine <=> N-Carbamoylputrescine. Agmatine + H2O <=> N-Carbamoylputrescine + Ammonia (R01416, EC 3.5.3.12). Catalysed by agmatine deiminase: CP978_23760.
  4-Aminobutyraldehyde <=> 4-Aminobutanoate. 4-Aminobutyraldehyde + NADP+ + H2O <=> 4-Aminobutanoate + NADPH + H+ (R01986, EC 1.2.1.3). Catalysed by aldehyde dehydrogenase (NAD+): CP978_08130, CP978_18835, CP978_21090.
  4-Aminobutyraldehyde <=> 4-Aminobutanoate. 4-Aminobutyraldehyde + NAD+ + H2O <=> 4-Aminobutanoate + NADH + H+ (R02549, EC 1.2.1.3). Catalysed by aldehyde dehydrogenase (NAD+): CP978_08130, CP978_18835, CP978_21090.
  Putrescine <=> N-Acetylputrescine. Acetyl-CoA + Putrescine <=> CoA + N-Acetylputrescine (R01154, EC 2.3.1.57). Catalysed by diamine N-acetyltransferase: CP978_33925.
  3,4-Dihydroxymandelaldehyde <=> 3,4-Dihydroxyphenylethyleneglycol. 3,4-Dihydroxyphenylethyleneglycol + NAD+ <=> 3,4-Dihydroxymandelaldehyde + NADH + H+ (R04880, EC 1.1.1.1). Catalysed by alcohol dehydrogenase: CP978_24320; alcohol dehydrogenase, propanol-preferring: CP978_04225, CP978_04630.
  Creatinine <=> Creatine. Creatinine + H2O <=> Creatine (R01884, EC 3.5.2.10). Catalysed by creatinine amidohydrolase: CP978_28480.
  Creatinine <=> N-Methylhydantoin. Creatinine + H2O <=> N-Methylhydantoin + Ammonia (R02922, EC 3.5.4.21). Catalysed by cytosine/creatinine deaminase: CP978_19825.
  L-Glutamate 5-semialdehyde <=> L-Glutamate. L-Glutamate 5-semialdehyde + NAD+ + H2O <=> L-Glutamate + NADH + H+ (R00245, EC 1.2.1.88). Catalysed by 1-pyrroline-5-carboxylate dehydrogenase: pruA.
  Parapyruvate <=> Pyruvate. Parapyruvate <=> 2 Pyruvate (R00008, EC 4.1.3.17). Catalysed by 4-hydroxy-4-methyl-2-oxoglutarate aldolase: CP978_00935.
  Lactose <=> alpha-D-Glucose + D-Galactose. Lactose + H2O <=> alpha-D-Glucose + D-Galactose (R01678, EC 3.2.1.23). Catalysed by beta-galactosidase: CP978_26585.
  Raffinose <=> Sucrose. Raffinose + H2O <=> D-Galactose + Sucrose (R01103, EC 3.2.1.22). Catalysed by alpha-galactosidase: CP978_02190, CP978_02210, CP978_29000.
  Melibiose <=> D-Glucose. Melibiose + H2O <=> D-Galactose + D-Glucose (R01101, EC 3.2.1.22). Catalysed by alpha-galactosidase: CP978_02190, CP978_02210, CP978_29000.
  D-Gal alpha 1->6D-Gal alpha 1->6D-Glucose <=> D-Galactose. D-Gal alpha 1->6D-Gal alpha 1->6D-Glucose + H2O <=> D-Galactose + Melibiose (R05549, EC 3.2.1.22). Catalysed by alpha-galactosidase: CP978_02190, CP978_02210, CP978_29000.
  Raffinose <=> Stachyose. Stachyose + H2O <=> Raffinose + D-Galactose (R03634, EC 3.2.1.22). Catalysed by alpha-galactosidase: CP978_02190, CP978_02210, CP978_29000.
  sn-Glycerol 3-phosphate <=> Glycerol. sn-Glycerol 3-phosphate + H2O <=> Glycerol + Orthophosphate (R00841, EC 3.1.3.21). Catalysed by glycerol-1-phosphatase: CP978_08465.
  sn-Glycerol 3-phosphate <=> Glycerone phosphate. sn-Glycerol 3-phosphate + NAD+ <=> Glycerone phosphate + NADH + H+ (R00842, EC 1.1.1.94). Catalysed by glycerol-3-phosphate dehydrogenase (NAD(P)+): CP978_23955.
  sn-Glycerol 3-phosphate <=> Glycerone phosphate. sn-Glycerol 3-phosphate + NADP+ <=> Glycerone phosphate + NADPH + H+ (R00844, EC 1.1.1.94). Catalysed by glycerol-3-phosphate dehydrogenase (NAD(P)+): CP978_23955.
  sn-Glycerol 3-phosphate <=> Glycerol. ATP + Glycerol <=> ADP + sn-Glycerol 3-phosphate (R00847, EC 2.7.1.30). Catalysed by glycerol kinase: glpK (CP978_07885).
  sn-Glycerol 3-phosphate <=> Glycerone phosphate. sn-Glycerol 3-phosphate + FAD <=> Glycerone phosphate + FADH2 (R00848, EC 1.1.5.3). Catalysed by glycerol-3-phosphate dehydrogenase: CP978_05415, CP978_07890, CP978_20425.
  Acylglycerone phosphate <=> O-Alkylglycerone phosphate. Acylglycerone phosphate + Long-chain alcohol <=> O-Alkylglycerone phosphate + Long-chain acid anion (R04311, EC 2.5.1.26). Catalysed by alkyldihydroxyacetonephosphate synthase: CP978_00995.
  N-Acetyl-D-glucosamine 6-phosphate <=> D-Glucosamine 6-phosphate. N-Acetyl-D-glucosamine 6-phosphate + H2O <=> D-Glucosamine 6-phosphate + Acetate (R02059, EC 3.5.1.25). Catalysed by N-acetylglucosamine-6-phosphate deacetylase: nagA (CP978_15710).
  N-Acetyl-D-glucosamine 6-phosphate <=> N-Acetyl-D-mannosamine 6-phosphate (R02087, EC 5.1.3.9). Catalysed by N-acylglucosamine-6-phosphate 2-epimerase: CP978_30300.
  N-Acetyl-D-glucosamine 6-phosphate <=> N-Acetylmuramic acid 6-phosphate. (R)-Lactate + N-Acetyl-D-glucosamine 6-phosphate <=> N-Acetylmuramic acid 6-phosphate + H2O (R08555, EC 4.2.1.126). Catalysed by N-acetylmuramic acid 6-phosphate etherase: murQ (CP978_15610).
  cis-4-Hydroxy-D-proline <=> 1-Pyrroline-4-hydroxy-2-carboxylate. cis-4-Hydroxy-D-proline + Oxygen <=> 1-Pyrroline-4-hydroxy-2-carboxylate + Hydrogen peroxide (R04221, EC 1.4.3.3). Catalysed by D-amino-acid oxidase: CP978_28850.
  Lactosylceramide <=> Globotriaosylceramide. H2O + Globotriaosylceramide <=> D-Galactose + Lactosylceramide (R05961, EC 3.2.1.22). Catalysed by alpha-galactosidase: CP978_02190, CP978_02210, CP978_29000.
  Globotriaosylceramide <=> Globoside. H2O + Globoside <=> N-Acetyl-D-galactosamine + Globotriaosylceramide (R05963, EC 3.2.1.52). Catalysed by hexosaminidase: CP978_02255, CP978_12925, CP978_13590, CP978_20795.
  GM3 <=> GM2. GM2 + H2O <=> GM3 + N-Acetyl-D-galactosamine (R06004, EC 3.2.1.52). Catalysed by hexosaminidase: CP978_02255, CP978_12925, CP978_13590, CP978_20795.
  Pectate <=> 4-(4-Deoxy-alpha-D-gluc-4-enuronosyl)-D-galacturonate. Pectate <=> 4-(4-Deoxy-alpha-D-gluc-4-enuronosyl)-D-galacturonate + Pectate (R02361, EC 4.2.2.2). Catalysed by pectate lyase: CP978_04155, CP978_09080; pectate lyase: CP978_04160.
  CDP-diacylglycerol <=> Phosphatidylglycerophosphate. CDP-diacylglycerol + sn-Glycerol 3-phosphate <=> CMP + Phosphatidylglycerophosphate (R01801, EC 2.7.8.5). Catalysed by CDP-diacylglycerol---glycerol-3-phosphate 3-phosphatidyltransferase: pgsA (CP978_24810).
  CDP-diacylglycerol + Phosphatidylglycerol <=> Cardiolipin. Phosphatidylglycerol + CDP-diacylglycerol <=> Cardiolipin + CMP (R02030, EC 2.7.8.41). Catalysed by cardiolipin synthase (CMP-forming): CP978_06535.
  D-Glucose 6-phosphate <=> D-Glucose. ATP + D-Glucose <=> ADP + D-Glucose 6-phosphate (R00299, EC 2.7.1.2). Catalysed by glucokinase: CP978_03290, CP978_10270, CP978_15705, CP978_26805, CP978_30295, CP978_31375, CP978_33830.
  D-Glucose 6-phosphate <=> D-Fructose 6-phosphate (R00771, EC 5.3.1.9). Catalysed by glucose-6-phosphate isomerase: CP978_09400.
  D-Glucose 6-phosphate <=> 1D-myo-Inositol 3-phosphate (R07324, EC 5.5.1.4). Catalysed by myo-inositol-1-phosphate synthase: CP978_17330, CP978_27525.
  D-Ornithine <=> 5-Amino-2-oxopentanoic acid. D-Ornithine + H2O + Oxygen <=> 5-Amino-2-oxopentanoic acid + Ammonia + Hydrogen peroxide (R02457, EC 1.4.3.3). Catalysed by D-amino-acid oxidase: CP978_28850.
  D-Ornithine <=> D-Arginine. D-Arginine + H2O <=> D-Ornithine + Urea (R02458, EC 3.5.3.10). Catalysed by guanidinobutyrase / D-arginase: speB (CP978_12835).
  Lactosylceramide <=> Glucosylceramide. Lactosylceramide + H2O <=> Glucosylceramide + D-Galactose (R03355, EC 3.2.1.23). Catalysed by beta-galactosidase: CP978_26585.
  Lactosylceramide sulfate <=> Gangliotriaosylceramide-II3 sulfate. Gangliotriaosylceramide-II3 sulfate + H2O <=> Lactosylceramide sulfate + N-Acetyl-D-galactosamine (R12963, EC 3.2.1.52). Catalysed by hexosaminidase: CP978_02255, CP978_12925, CP978_13590, CP978_20795.
  Glutathione <=> Cys-Gly. Glutathione + H2O <=> Cys-Gly + L-Glutamate (R00494, EC 3.4.19.13). Catalysed by gamma-glutamyltranspeptidase / glutathione hydrolase: ggt (CP978_26910), CP978_33480.
  Cys-Gly <=> Glycine + L-Cysteine. Cys-Gly + H2O <=> L-Cysteine + Glycine (R00899, EC 3.4.11.1, 3.4.11.2). Catalysed by leucyl aminopeptidase: CP978_10510; aminopeptidase N: pepN (CP978_09745), pepN (CP978_12335), pepN (CP978_12375).
  Glutathione <=> (5-L-Glutamyl)-L-amino acid. Glutathione + L-Amino acid <=> Cys-Gly + (5-L-Glutamyl)-L-amino acid (R01262, EC 2.3.2.2). Catalysed by gamma-glutamyltranspeptidase / glutathione hydrolase: ggt, CP978_33480.
  R-S-Glutathione <=> R-S-Cysteinylglycine. R-S-Glutathione + H2O <=> R-S-Cysteinylglycine + L-Glutamate (R03916, EC 2.3.2.2). Catalysed by gamma-glutamyltranspeptidase / glutathione hydrolase: ggt, CP978_33480.
  R-S-Cysteinylglycine <=> S-Substituted L-cysteine. R-S-Cysteinylglycine + H2O <=> S-Substituted L-cysteine + Glycine (R04951, EC 3.4.11.1, 3.4.11.2). Catalysed by leucyl aminopeptidase: CP978_10510; aminopeptidase N: pepN.
  Glutathione disulfide <=> Glutathione. Hydrogen peroxide + 2 Glutathione <=> Glutathione disulfide + 2 H2O (R00274, EC 1.11.1.9). Catalysed by glutathione peroxidase: CP978_15120.
  L-Fuculose 1-phosphate <=> Glycerone phosphate. L-Fuculose 1-phosphate <=> Glycerone phosphate + (S)-Lactaldehyde (R02262, EC 4.1.2.17). Catalysed by L-fuculose-phosphate aldolase: CP978_08790.
  L-Fucose <=> L-Fucono-1,5-lactone. L-Fucose + NAD+ <=> L-Fucono-1,5-lactone + NADH + H+ (R08926, EC 1.1.1.122). Catalysed by D-threo-aldose 1-dehydrogenase: CP978_05360.
  Nitroalkane <=> Nitrite. Ethylnitronate + Oxygen + Reduced FMN <=> Acetaldehyde + Nitrite + FMN + H2O (R00025, EC 1.13.12.16). Catalysed by nitronate monooxygenase: CP978_11925.
  Peptide <=> L-Proline. Peptide + H2O <=> L-Proline + Peptide (R00135, EC 3.4.11.5). Catalysed by proline iminopeptidase: pip (CP978_02840).
  4-Carboxy-4-hydroxy-2-oxoadipate <=> Oxaloacetate. 4-Carboxy-4-hydroxy-2-oxoadipate <=> Oxaloacetate + Pyruvate (R00350, EC 4.1.3.17). Catalysed by 4-hydroxy-4-methyl-2-oxoglutarate aldolase: CP978_00935.
  4-Hydroxy-2-oxoglutarate <=> Glyoxylate. 4-Hydroxy-2-oxoglutarate <=> Pyruvate + Glyoxylate (R00470, EC 4.1.3.42). Catalysed by 2-dehydro-3-deoxyphosphogluconate aldolase / (4S)-4-hydroxy-2-oxoglutarate aldolase: eda.
  Formamide <=> Ammonia. Formamide + H2O <=> Formate + Ammonia (R00524, EC 3.5.1.49). Catalysed by formamidase: CP978_33645.
  L-Asparagine <=> L-Aspartate. ATP + L-Aspartate + L-Glutamine + H2O <=> AMP + Diphosphate + L-Asparagine + L-Glutamate (R00578, EC 6.3.5.4). Catalysed by asparagine synthase (glutamine-hydrolysing): asnB (CP978_17925), asnB (CP978_32095), CP978_34430.
  ITP <=> IMP. ITP + H2O <=> IMP + Diphosphate (R00720, EC 3.6.1.66). Catalysed by XTP/dITP diphosphohydrolase: rdgB.
  ITP <=> IDP. ATP + IDP <=> ADP + ITP (R00722, EC 2.7.4.6). Catalysed by nucleoside-diphosphate kinase: CP978_12240.
  Ethanol <=> Acetaldehyde. Ethanol + NAD+ <=> Acetaldehyde + NADH + H+ (R00754, EC 1.1.1.1). Catalysed by alcohol dehydrogenase: CP978_24320; alcohol dehydrogenase, propanol-preferring: CP978_04225, CP978_04630.
  D-Ribose <=> D-Ribose 5-phosphate. ATP + D-Ribose <=> ADP + D-Ribose 5-phosphate (R01051, EC 2.7.1.15). Catalysed by ribokinase: CP978_12745.
  Butanal <=> Butanoyl-CoA. Butanal + CoA + NAD+ <=> Butanoyl-CoA + NADH + H+ (R01172, EC 1.2.1.10). Catalysed by acetaldehyde dehydrogenase: CP978_25540.
  5-Methylcytosine <=> Thymine. 5-Methylcytosine + H2O <=> Thymine + Ammonia (R01411, EC 3.5.4.1). Catalysed by cytosine/creatinine deaminase: CP978_19825.
  1,4-beta-D-Xylan <=> D-Xylose. D-Xylose + 1,4-beta-D-Xylan <=> 1,4-beta-D-Xylan + H2O (R01433, EC 3.2.1.37). Catalysed by xylan 1,4-beta-xylosidase: CP978_32250.
  D-Xylose <=> D-Xylonolactone. D-Xylose + NAD+ <=> D-Xylonolactone + NADH + H+ (R01429, EC 1.1.1.121, 1.1.1.175). Catalysed by D-xylose 1-dehydrogenase (NADP+, D-xylono-1,5-lactone-forming): CP978_00140.
  D-Xylose <=> D-Xylonolactone. D-Xylose + NADP+ <=> D-Xylonolactone + NADPH + H+ (R01430, EC 1.1.1.179). Catalysed by D-xylose 1-dehydrogenase (NADP+, D-xylono-1,5-lactone-forming): CP978_00140.
  D-Xylose <=> D-Xylulose (R01432, EC 5.3.1.5). Catalysed by xylose isomerase: xylA.
  D-Xylose <=> Xylitol. Xylitol + Oxygen <=> D-Xylose + Hydrogen peroxide (R07152, EC 1.1.3.41). Catalysed by alditol oxidase: CP978_26600.
  Cob(I)alamin <=> Cobamide coenzyme. ATP + Cob(I)alamin <=> Triphosphate + Cobamide coenzyme (R01492, EC 2.5.1.17). Catalysed by cob(I)alamin adenosyltransferase: CP978_23130; cob(I)alamin adenosyltransferase: cobO.
  Deoxycytidine <=> dCMP. dCMP + H2O <=> Deoxycytidine + Orthophosphate (R01664, EC 3.1.3.5). Catalysed by 5'-nucleotidase: CP978_15885, CP978_16275; 5'-nucleotidase: CP978_13180.
  Pyridoxal <=> Pyridoxine. Pyridoxine + NADP+ <=> Pyridoxal + NADPH + H+ (R01708, EC 1.1.1.65). Catalysed by pyridoxine 4-dehydrogenase: CP978_01640, CP978_30785.
  Pyridoxal <=> Pyridoxamine. Pyridoxamine + H2O + Oxygen <=> Pyridoxal + Ammonia + Hydrogen peroxide (R01710, EC 1.4.3.5). Catalysed by pyridoxamine 5'-phosphate oxidase: CP978_15200, pdxH.
  Pyridoxal <=> Pyridoxine. Pyridoxine + Oxygen <=> Pyridoxal + Hydrogen peroxide (R01711, EC 1.4.3.5). Catalysed by pyridoxamine 5'-phosphate oxidase: CP978_15200, pdxH.
  (R)-S-Lactoylglutathione <=> (R)-Lactate. (R)-S-Lactoylglutathione + H2O <=> Glutathione + (R)-Lactate (R01736, EC 3.1.2.6). Catalysed by hydroxyacylglutathione hydrolase: CP978_04830, CP978_07070, CP978_16880.
  O-Acetyl-L-homoserine <=> L-Homocysteine. O-Acetyl-L-homoserine + Thiosulfate + Thioredoxin + H+ <=> L-Homocysteine + Sulfite + Thioredoxin disulfide + Acetate (R02026). Catalysed by cystathionine gamma-synthase: CP978_21325.
  Imidazole-4-acetaldehyde <=> Imidazole-4-acetate. Imidazole-4-acetaldehyde + NAD+ + H2O <=> Imidazole-4-acetate + NADH + H+ (R04065, EC 1.2.1.3). Catalysed by aldehyde dehydrogenase (NAD+): CP978_08130, CP978_18835, CP978_21090.
  Mannitol <=> D-Mannitol 1-phosphate. D-Mannitol 1-phosphate + H2O <=> Mannitol + Orthophosphate (R02167, EC 3.1.3.22). Catalysed by mannitol-1-/sugar-/sorbitol-6-phosphatase: CP978_07325, CP978_11200.
